# Ether lipid metabolism - Mycobacterium avium subsp. avium
KEGG pathway mavm00565
Organism: Mycobacterium avium subsp. avium (Prokaryotes > Bacteria > Actinomycetota > Mycobacterium)
The steps and any description are KEGG's general ones. This genome's genes are matched to them by orthology.
Only part of this genome's gene assignments is listed here.
Class: Metabolism > Lipid metabolism

## Reactions
* Acylglycerone phosphate => O-Alkylglycerone phosphate. Acylglycerone phosphate + Long-chain alcohol <=> O-Alkylglycerone phosphate + Long-chain acid anion (R04311, EC 2.5.1.26). Catalysed by alkyldihydroxyacetonephosphate synthase: MAA44156_02228.
